Aminosugar metabolism in Oceanobacillus picturae strain S1
Subsystem of AGORA 1.03 Oceanobacillus picturae strain S1, a genome-scale metabolic model of Oceanobacillus picturae strain S1. It holds 12 reactions and 18 genes.

1. Hexosaminidase (AHEXASE3), EC 3.2.1.52
   N,N-diacetylchitobiose + H2O <=> 2 N-acetyl-D-glucosamine  (cytosol)
   Genes: g.242144.CDS.1112 or g.242144.CDS.2888

2. N-acetylmannosamine 6-phosphate epimerase (AMANAPEr), EC 5.1.3.9
   N-acetyl-D-mannosamine 6-phosphate(2-) <=> N-acetyl-D-glucosamine 6-phosphate(2-)  (cytosol)
   Genes: g.242144.CDS.2949

3. Phosphoacetylglucosamine Mutase (ACGAMPM), EC 5.4.2.3
   N-acetyl-D-glucosamine 6-phosphate(2-) <=> N-Acetyl-D-glucosamine 1-phosphate  (cytosol)
   Genes: g.242144.CDS.427

4. UDP-N-Acetylglucosamine Diphosphorylase (UAGDP), EC 2.7.7.23
   N-Acetyl-D-glucosamine 1-phosphate + H+ + UTP => Diphosphate + UDP-N-acetyl-alpha-D-glucosamine(2-)  (cytosol)
   Genes: g.242144.CDS.3617 and g.242144.CDS.3617

5. UDP-N-acetylglucosamine 2-epimerase (UAG2E), EC 5.1.3.14
   UDP-N-acetyl-alpha-D-glucosamine(2-) <=> UDP-N-acetyl-D-mannosamine  (cytosol)
   Genes: g.242144.CDS.3745 or g.242144.CDS.2298

6. beta-1,4-N-acetylmannosaminyltransferase (UACMAMAT)
   UDP-N-acetyl-D-mannosamine + Undecaprenyl diphospho N-acetyl-glucosamine <=> N-Acetyl-beta-D-mannosaminyl-1,4-N-acetyl-D- glucosaminyldiphosphoundecaprenol + H+ + UDP  (cytosol)
   Genes: g.242144.CDS.3298 or g.242144.CDS.3356

7. UDP-N-acetyl-D-glucosamine 2-epimerase (Hydrolysis) (UAG2EMA), EC 3.2.1.183, 5.1.3.14, 5.1.3.7
   H2O + UDP-N-acetyl-alpha-D-glucosamine(2-) <=> N-acetyl-D-mannosamine + H+ + UDP  (cytosol)
   Genes: g.242144.CDS.2298 or g.242144.CDS.3745

8. UDP-N-Acetylglucosamine 4-Epimerase (UAG4E), EC 5.1.3.2, 5.1.3.7
   UDP-N-acetyl-alpha-D-glucosamine(2-) <=> UDP-N-acetyl-D-galactosamine(2-)  (cytosol)
   Genes: g.242144.CDS.2741 or g.242144.CDS.2810 or g.242144.CDS.2815 or g.242144.CDS.3175

9. UDP-N-acetylglucosamine 1-carboxyvinyltransferase (EC 2.5.1.7) (UAGCVT_r)
   Phosphoenolpyruvate + UDP-N-acetyl-alpha-D-glucosamine(2-) <=> phosphate + UDP-N-acetyl-3-O-(1-carboxyvinyl)-D-glucosamine  (cytosol)
   Genes: g.242144.CDS.3001 or g.242144.CDS.3206

10. N-Acetylglucosamine-6-Phosphate Deacetylase (AGDC), EC 3.5.1.25
   N-acetyl-D-glucosamine 6-phosphate(2-) + H2O => acetate + D-Glucosamine 6-phosphate  (cytosol)
   Genes: g.242144.CDS.1579

11. Glucosamine-6-Phosphate Deaminase (G6PDA), EC 3.5.99.6
   D-Glucosamine 6-phosphate + H2O => D-Fructose 6-phosphate + Ammonium  (cytosol)
   Genes: g.242144.CDS.1490

12. Glutamine-Fructose-6-Phosphate Transaminase (GF6PTA), EC 2.6.1.16
   D-Fructose 6-phosphate + L-glutamine => D-Glucosamine 6-phosphate + L-glutamate(1-)  (cytosol)
   Genes: g.242144.CDS.2179

Genes: g.242144.CDS.427, g.242144.CDS.1579, g.242144.CDS.1112, g.242144.CDS.2888, g.242144.CDS.2949, g.242144.CDS.1490, g.242144.CDS.2179, g.242144.CDS.3298, g.242144.CDS.3356, g.242144.CDS.3745, g.242144.CDS.2298, g.242144.CDS.2741, g.242144.CDS.2810, g.242144.CDS.2815, g.242144.CDS.3175, g.242144.CDS.3001, g.242144.CDS.3206, g.242144.CDS.3617